GCA_000010425.1 (dienerlab/2026_strain_course): mycobacterial sulfolipid biosynthesis
Organism: an organism or community that the file does not name
6 reactions and 1 gene.

1. Dodecanoyl-[acyl-carrier-protein] hydrolase (rxn06556_c0), EC 3.1.2.21
   H2O + Dodecanoyl-ACP => H+ + ACP + ddca  (cytosol)
   Genes: AP009256_1_1353

2. fatty-acyl-ACP hydrolase (rxn08433_c0), EC 3.1.2.14
   H2O + Decanoyl-ACP => H+ + ACP + Decanoate  (cytosol)

3. fatty-acyl-ACP hydrolase (rxn08434_c0), EC 3.1.2.14
   H2O + Myristoyl-ACP => H+ + ACP + Myristic acid  (cytosol)

4. fatty-acyl-ACP hydrolase (rxn08438_c0), EC 3.1.2.14
   H2O + Octanoyl-ACP => H+ + ACP + octanoate  (cytosol)

5. fatty-acyl-ACP hydrolase (rxn09456_c0), EC 3.1.2.14
   H2O + Octadecanoyl-ACP => H+ + ACP + ocdca  (cytosol)

6. RXN-9548 (rxn34724_c0), EC 3.1.2.14
   H2O + Stearoyl-[acyl-carrier protein] => H+ + ACP + ocdca  (cytosol)